AGORA2 Haemophilus parainfluenzae T3T1: genome-scale metabolic model of Haemophilus parainfluenzae T3T1 (version 2.01)
AGORA2 reconstructs the metabolism of human-associated microbes: drafts from KBase/ModelSEED refined with the DEMETER pipeline (Heinken et al. 2023, PMID 36658342).

The model has 1397 reactions, 1242 metabolites and 573 genes. Metabolites by compartment: cytoplasm 966, extracellular 138, periplasm 138.
Reactions are grouped by the subsystem they have in other AGORA2 strains.

Subsystems (reactions, genes):
- Transport, periplasmatic: 268, 0
- Glycerophospholipid metabolism: 180, 21
- Exchange/demand reaction: 154, 105
- Fatty acid synthesis: 115, 7
- Nucleotide interconversion: 71, 34
- Cell wall biosynthesis: 33, 18
- Folate metabolism: 30, 21
- Lipopolysaccharide biosynthesis: 30, 19
- Valine, leucine, and isoleucine metabolism: 25, 18
- Glycolysis/gluconeogenesis: 22, 21
- Pyrimidine synthesis: 21, 13
- Methionine and cysteine metabolism: 20, 18
- Arginine and proline metabolism: 19, 14
- Ubiquinone and other terpenoid-quinone biosynthesis: 19, 10
- Respiration: 19, 6
- Peptide metabolism: 18, 5
- Citric acid cycle: 15, 15
- Aminosugar metabolism: 14, 14
- Vitamin B2 metabolism: 14, 14
- Glycine, serine, alanine, and threonine metabolism: 14, 14
- NAD metabolism: 14, 8
- Terpenoid backbone biosynthesis: 14, 8
- Pentose phosphate pathway: 14, 12
- Pyruvate metabolism: 13, 18
- Pyrimidine catabolism: 13, 10
- Tryptophan metabolism: 12, 12
- Purine synthesis: 12, 10
- Phenylalanine metabolism: 12, 13
- Vitamin B12 metabolism: 11, 4
- CoA synthesis: 10, 7
- Lysine metabolism: 9, 9
- Alanine and aspartate metabolism: 9, 10
- Starch and sucrose metabolism: 9, 8
- Thiamine metabolism: 9, 9
- Inositol phosphate metabolism: 8, 5
- Vitamin B6 metabolism: 8, 7
- Pentose and glucuronate interconversions: 7, 8
- Heme synthesis: 7, 6
- Histidine metabolism: 7, 6
- Purine catabolism: 7, 5
- Galactose metabolism: 6, 6
- Fructose and mannose metabolism: 6, 6
- Propanoate metabolism: 5, 10
- Glutamate metabolism: 5, 4
- Glyoxylate and dicarboxylate metabolism: 5, 6
- Tyrosine metabolism: 5, 5
- Nucleotide salvage pathway: 4, 4
- Glutathione metabolism: 4, 8
- Cholesterol metabolism: 4, 3
- Urea cycle: 4, 3
- Sulfur metabolism: 4, 2
- Biotin metabolism: 3, 5
- Tetrahydrobiopterin metabolism: 3, 2
- Drug metabolism: 3, 2
- Fatty acid oxidation: 2, 2
- Nucleotide sugar metabolism: 2, 1
- tRNA Charging: 2, 2
- Nitrogen metabolism: 2, 2
- Unassigned: 2, 4
- Others: 2, 2
- ROS detoxification: 2, 3
- Benzoate degradation: 1, 1
- Aminobenzoate degradation: 1, 1
- Beta-alanine metabolism: 1, 2
- Transport: 1, 0
- Heparan sulfate degradation: 1, 1
- Ascorbate and aldarate metabolism: 1, 1
- Miscellaneous: 1, 2
- Squalene and cholesterol synthesis: 1, 1
- Oxidative phosphorylation: 1, 1
- Plant polysaccharide degradation: 1, 1
- Lipoate metabolism: 1, 1
- Carbon fixation in photosynthetic organisms: 1, 1
- Selenoamino acid metabolism: 1, 1
- Steroid metabolism: 1, 1
- CoA catabolism: 1, 1
- Reactions with no subsystem: 1, 0

Biomass reaction biomass265: 0.0030965 10-Formyltetrahydrofolate + 0.0030965 2-Demethylmenaquinone 8 + 0.0030965 5-Methyltetrahydrofolate + 0.0030965 acyl carrier protein + 0.025011 Peptidoglycan polymer (n subunits) + 0.0030965 Adenosylcobalamin + 0.42793 L-alanine + 0.0030965 S-Adenosyl-L-methionine + 0.2467 L-arginine + 0.20083 L-asparagine + 0.20083 L-aspartate + 40.1102 ATP + 0.0030965 calcium(2+) + 0.0030965 Chloride + 0.010648 cardiolipin (tetraoctadecanoyl, n-C18:0) + 0.010648 cardiolipin (14-methyl-hexadecanoyl, anteiso-C17) + 0.010648 cardiolipin (15-methyl-hexadecanoyl, iso-C17) + 0.0030965 Coenzyme A + 0.0030965 Co2+ + 0.025011 core oligosaccharide lipid A + 0.084104 CTP + 0.0030965 Cu2+ + 0.076146 L-cysteine + 0.019364 dATP + 0.012681 dCTP + 0.012681 dGTP + DNA replication + 0.02504 dTDP-L-rhamnose + 0.019364 dTTP + 0.0030965 Flavin adenine dinucleotide oxidized + 0.0030965 Fe2+ + 0.0030965 Fe3+ + 0.21909 L-glutamine + 0.21909 L-glutamate + 0.50987 Glycine + 0.0030965 Reduced glutathione + 0.13541 GTP + 35.5403 Water + 0.079264 L-histidine + 0.2418 L-isoleucine + 0.0030965 potassium + 0.02504 KDO(2)-lipid IV(A) with laurate + 0.37539 L-leucine + 0.28544 L-lysine + 0.1278 L-methionine + 0.0030965 magnesium + 0.0030965 Mn2+ + 0.0030965 Menaquinone 8 + 0.0030965 Nicotinamide adenine dinucleotide + 0.0030965 Nicotinamide adenine dinucleotide phosphate + 0.010648 phosphatidylethanolamine (dioctadecanoyl, n-C18:0) + 0.010648 Phosphatidylethanolamine (14-methyl-hexadecanoyl, anteiso-C17) + 0.010648 Phosphatidylethanolamine (15-methyl-hexadecanoyl, iso-C17) + 0.010648 Phosphatidylglycerol (dioctadecanoyl, n-C18:0) + 0.010648 Phosphatidylglycerol (14-methyl-hexadecanoyl, anteiso-C17) + 0.010648 Phosphatidylglycerol (15-methyl-hexadecanoyl, iso-C17) + 0.15452 L-phenylalanine + 0.0030965 Protoheme + 0.18435 L-proline + Protein biosynthesis + 0.0030965 Putrescine + 0.0030965 Pyridoxal 5-phosphate + 0.0030965 Ubiquinone-8 + 0.0030965 Riboflavin + RNA transcription + 0.17946 L-serine + 0.0030965 Siroheme + 0.0030965 sulfate + 0.0030965 Spermidine + 0.0030965 5,6,7,8-Tetrahydrofolate + 0.0030965 Thiamine diphosphate + 0.21107 L-threonine + 0.047202 L-tryptophan + 0.12068 L-tyrosine + 0.025011 Undecaprenyl diphosphate + 0.090832 UTP + 0.35223 L-valine + 0.0030965 Zinc => 0.025011 Peptidoglycan polymer (n-1 subunits) + 40 ADP + 0.0030965 apoprotein + Produced biomass + 0.0030965 Cobinamide + 0.0030965 5,6-Dimethylbenzimidazole + 40 proton + 39.9969 hydrogenphosphate + 0.48461 Diphosphate